Path2Models BMID000000141503: Terpenoid backbone biosynthesis
Organism: Methanococcoides burtonii (strain DSM 6242)
13 reactions and 23 genes.
The model assigns no subsystems; reactions are grouped by the KEGG pathway of their KEGG reaction, so a group may be only a fragment of its pathway. Arrows are two-way because the pipeline did not curate directions.

1. acetyl-CoA:acetoacetyl-CoA C-acetyltransferase (thioester-hydrolysing, carboxymethyl-forming) (MNXR2982_i), EC 2.3.3.10, 4.1.3.5
   H(+) + CoA + (3S)-3-hydroxy-3-methylglutaryl-CoA(5-) <-> acetoacetyl-CoA(4-) + H2O + acetyl-CoA(4-)  (intracellular)
   Genes: MBUR_RS09985 [Mbur_1932]

2. Acetyl-CoA:acetyl-CoA C-acetyltransferase (MNXR341_i), EC 2.3.1.16, 2.3.1.9
   CoA + acetoacetyl-CoA(4-) <-> 2 acetyl-CoA(4-)  (intracellular)
   Genes: MBUR_RS09990 [Mbur_1933]

3. ATP:(R)-mevalonate 5-phosphotransferase (MNXR3507_i), EC 2.7.1.36
   H(+) + (R)-5-phosphonatomevalonate(3-) + ADP <-> ATP + (R)-mevalonate  (intracellular)
   Genes: MBUR_RS12435 [Mbur_2395] or MetaCyc_GHBZ_2444_MONOMER

4. (R)-Mevalonate:NADP+ oxidoreductase (CoA acylating) (MNXR2981_i), EC 1.1.1.34
   2 H(+) + (3S)-3-hydroxy-3-methylglutaryl-CoA(5-) + 2 NADPH <-> CoA + (R)-mevalonate + 2 NADP(+)  (intracellular)
   Genes: hmgA [Mbur_1098] or MetaCyc_GHBZ_1119_MONOMER

5. (R)-Mevalonate:NAD+ oxidoreductase (CoA-acetylating) (MNXR14942_i), EC 1.1.1.88
   2 H(+) + 2 NADH(2-) + (3S)-3-hydroxy-3-methylglutaryl-CoA(5-) <-> CoA + (R)-mevalonate + 2 NAD(+)  (intracellular)
   Genes: hmgA [Mbur_1098]

6. geranylgeranyl reductase (MNXR56321_i), EC 1.3.1.83
   H(+) + Geranylgeranyl diphosphate + 3 NADPH <-> 3 NADP(+) + Phytyl diphosphate  (intracellular)
   Genes: MetaCyc_GHBZ_314_MONOMER or MetaCyc_GHBZ_381_MONOMER or MetaCyc_GHBZ_1098_MONOMER or MetaCyc_GHBZ_1331_MONOMER

7. Isopentenyl-diphosphate delta3-delta2-isomerase (MNXR55657_i), EC 5.3.3.2
   Dimethylallyl diphosphate <-> Isopentenyl diphosphate  (intracellular)
   Genes: fni [Mbur_2397] or MetaCyc_GHBZ_2446_MONOMER

8. GPPSYN-RXN (MNXR55238_i), EC 2.5.1.1, 2.5.1.10, 2.5.1.29
   Dimethylallyl diphosphate + Isopentenyl diphosphate <-> Geranyl diphosphate + diphosphate(3-)  (intracellular)
   Genes: MBUR_RS12455 [Mbur_2399] or MetaCyc_GHBZ_352_MONOMER or MetaCyc_GHBZ_1961_MONOMER

9. Geranyl-diphosphate:isopentenyl-diphosphate geranyltrans-transferase (MNXR55607_i), EC 2.5.1.1, 2.5.1.10, 2.5.1.29
   Geranyl diphosphate + Isopentenyl diphosphate <-> diphosphate(3-) + Farnesyl diphosphate  (intracellular)
   Genes: MBUR_RS12455 [Mbur_2399] or MetaCyc_GHBZ_352_MONOMER or MetaCyc_GHBZ_1961_MONOMER

10. trans,trans-Farnesyl-diphosphate:isopentenyl-diphosphate farnesyltranstransferase (MNXR55435_i), EC 2.5.1.29
   Farnesyl diphosphate + Isopentenyl diphosphate <-> diphosphate(3-) + Geranylgeranyl diphosphate  (intracellular)
   Genes: MBUR_RS12455 [Mbur_2399] or MetaCyc_GHBZ_2448_MONOMER

11. geranylgeranyl-diphosphate:isopentenyl-diphosphate cistransferase (adding 7 isopentenyl units) (MNXR57412_i), EC 2.5.1.89
   H(+) + Geranylgeranyl diphosphate + 7 Isopentenyl diphosphate <-> 7 diphosphate(3-) + tritrans,heptacis-undecaprenyl diphosphate  (intracellular)
   Genes: uppS [Mbur_0041]

12. (2E,6E)-farnesyl-diphosphate:isopentenyl-diphosphate farnesyltranstransferase (adding 5 isopentenyl units) (MNXR55805_i), EC 2.5.1.90
   Farnesyl diphosphate + 5 Isopentenyl diphosphate <-> 5 diphosphate(3-) + all-trans-Octaprenyl diphosphate  (intracellular)
   Genes: MBUR_RS06345 [Mbur_1235]

13. (2E,6E)-farnesyl-diphosphate:isopentenyl-diphosphate cistransferase (adding 8 isopentenyl units) (MNXR55990_i), EC 2.5.1.31
   Farnesyl diphosphate + 8 Isopentenyl diphosphate <-> 8 diphosphate(3-) + Undecaprenyl diphosphate  (intracellular)
   Genes: MetaCyc_GHBZ_876_MONOMER or MetaCyc_GHBZ_877_MONOMER or MetaCyc_GHBZ_879_MONOMER or MetaCyc_GHBZ_880_MONOMER or MetaCyc_GHBZ_44_MONOMER